Vitamin B6 metabolism in Limosilactobacillus equigenerosi
Subsystem of Lactobacillus equigenerosi strain NRIC 0697 (Tjmoutinho/Lactobacillus), a genome-scale metabolic model of Limosilactobacillus equigenerosi. It holds 6 reactions and 3 genes.
The model file names no subsystems; reactions are grouped by the subsystem or pathway that their identifiers have in BiGG, VMH, KEGG or MetaCyc, so a group may be only a fragment of its pathway.

- H2O + NAD + D-Erythrose4-phosphate => NADH + 2 H+ + 4-Phosphoerythronate in the cytosol. D-erythrose 4-phosphate:NAD+ oxidoreductase (EC 1.2.1.72), encoded by 417373_._4_._peg_._298.
- ATP + Pyridoxal <=> ADP + Pyridoxal phosphate + H+ in the cytosol. ATP:pyridoxal 5'-phosphotransferase (EC 2.7.1.35), encoded by 417373_._4_._peg_._216.
- H2O + 4-(Phosphonooxy)-threonine => Phosphate + 4-Hydroxy-L-threonine in the cytosol. O-Phospho-4-hydroxy-L-threonine phospho-lyase (adding water) (EC 4.2.3.1), encoded by 417373_._4_._peg_._214.
- ATP + Pyridoxol <=> ADP + H+ + Pyridoxine phosphate in the cytosol. ATP:pyridoxine 5'-phosphotransferase (EC 2.7.1.-, 2.7.1.35), encoded by 417373_._4_._peg_._216.
- ATP + PM <=> ADP + H+ + Pyridoxamine phosphate in the cytosol. ATP:pyridoxal 5'-phosphotransferase (EC 2.7.1.35), encoded by 417373_._4_._peg_._216.
- L-Glutamine + Glyceraldehyde3-phosphate + D-Ribulose5-phosphate => 3 H2O + Phosphate + Pyridoxal phosphate + L-Glutamate + H+ in the cytosol. Pyridoxal 5-phosphate synthase, no gene assigned.